One subsystem of 2702.498 (emmamglass/bacterialvaginosis_interactions), a genome-scale metabolic model of Gardnerella vaginalis: 16 reactions and 15 genes.
The model file names no subsystems; reactions are grouped by the subsystem or pathway that their identifiers have in BiGG, VMH, KEGG or MetaCyc, so a group may be only a fragment of its pathway.
Identifiers like vow:A9237_17550 are KEGG genes, often of other species, which seem to stand in for this genome's matching genes.

1. L-Arogenate hydro-lyase (decarboxylating), EC 4.2.1.51, 4.2.1.91
   Pretyrosine + H+ -> CO2 + L-Phenylalanine + H2O  (cytosol)
   Genes: vow:A9237_17550 or vbr:A6E01_16510 or bbay:A4V04_08065 or gva:HMPREF0424_0482

2. Dahpsyn-Rxn.N, EC 2.5.1.54, 4.1.2.15
   Phosphoenolpyruvate + D-Erythrose4-phosphate + H2O -> DAHP + Phosphate  (cytosol)
   Genes: gva:HMPREF0424_0218

3. 3-Dehydroquinate-Synthase-Rxn.D, EC 4.2.3.4
   DAHP -> 5-Dehydroquinate + Phosphate  (cytosol)
   Genes: gva:HMPREF0424_0380

4. 3-DEHYDROQUINATE-DEHYDRATASE-RXN, EC 4.2.1.10
   5-Dehydroquinate <-> H2O + 3-Dehydroshikimate  (cytosol)
   Genes: gva:HMPREF0424_0381

5. Shikimate 5-Dehydrogenase, EC 1.1.1.25, 1.1.1.282
   NADP + Shikimate <-> 3-Dehydroshikimate + NADPH + H+  (cytosol)
   Genes: ptp:RCA23_c30470 or gva:HMPREF0424_0911

6. ATP:shikimate 3-phosphotransferase, EC 2.7.1.71
   Shikimate + ATP <-> 3-phosphoshikimate + ADP + H+  (cytosol)
   Genes: gva:HMPREF0424_0380

7. 3-Phosphoshikimate 1-Carboxyvinyltransferase, EC 2.5.1.19
   Phosphoenolpyruvate + 3-phosphoshikimate -> Phosphate + 5-O--1-Carboxyvinyl-3-phosphoshikimate  (cytosol)
   Genes: gva:HMPREF0424_0622

8. Chorismate Synthase, EC 4.2.3.5
   5-O--1-Carboxyvinyl-3-phosphoshikimate -> Chorismate + Phosphate  (cytosol)
   Genes: gva:HMPREF0424_0379

9. Chorismate Mutase, EC 5.4.99.5
   Chorismate -> Prephenate  (cytosol)
   Genes: gva:HMPREF0424_0113 or gva:HMPREF0424_0482

10. Prephenate Dehydratase, EC 4.2.1.51, 4.2.1.91
   Prephenate + H+ -> Phenylpyruvate + H2O + CO2  (cytosol)
   Genes: vow:A9237_17550 or vbr:A6E01_16510 or bbay:A4V04_08065 or gva:HMPREF0424_0482

11. Prephenate Dehydrogenase, EC 1.3.1.12
   NAD + Prephenate -> p-hydroxyphenylpyruvate + NADH + CO2  (cytosol)
   Genes: gva:HMPREF0424_0483

12. ANPRT, EC 2.4.2.18
   Anthranilate + PRPP -> N-5-phosphoribosyl-anthranilate + PPi + H+  (cytosol)
   Genes: daa:AKL17_1428

13. N-(5-Phospho-beta-D-ribosyl)anthranilate ketol-isomerase, EC 5.3.1.24
   N-5-phosphoribosyl-anthranilate <-> 1-(2-carboxyphenylamino)-1-deoxyribulose 5-phosphate  (cytosol)

14. 1-(2-Carboxyphenylamino)-1-Deoxy-D-Ribulose-5-Phosphate Carboxy-Lyase(Cyclizing), EC 4.1.1.48
   1-(2-carboxyphenylamino)-1-deoxyribulose 5-phosphate + H+ -> H2O + CO2 + Indoleglycerol phosphate  (cytosol)

15. (1S,2R)-1-C-(Indol-3-Yl)Glycerol 3-Phosphate D-Glyceraldehyde-3-Phosphate-Lyase, EC 4.1.2.8, 4.2.1.20
   Indoleglycerol phosphate <-> indol + Glyceraldehyde3-phosphate  (cytosol)
   Genes: gva:HMPREF0424_1349

16. L-Serine hydro-lyase (adding indoleglycerol-phosphate), EC 4.2.1.122, 4.2.1.20
   L-Serine + indol -> L-Tryptophan + H2O  (cytosol)
   Genes: gva:HMPREF0424_1349

Genes: vow:A9237_17550, vbr:A6E01_16510, bbay:A4V04_08065, gva:HMPREF0424_0482, gva:HMPREF0424_0218, gva:HMPREF0424_0380, gva:HMPREF0424_0379, gva:HMPREF0424_0483, gva:HMPREF0424_0113, ptp:RCA23_c30470, gva:HMPREF0424_0911, gva:HMPREF0424_0381, gva:HMPREF0424_0622, daa:AKL17_1428, gva:HMPREF0424_1349

Subsystem: Phenylalanine, tyrosine and tryptophan biosynthesis